One subsystem of AGORA2 Klebsiella sp M5al, a genome-scale metabolic model of Klebsiella sp M5al, version 2.01: 11 reactions and 11 genes.
Reactions are grouped by the subsystem they have in other AGORA2 strains.

- 3-methyl-2-oxobutanoate + Water + 5,10-Methylenetetrahydrofolate => 2-Dehydropantoate + 5,6,7,8-Tetrahydrofolate in the cytoplasm. 3-methyl-2-oxobutanoate hydroxymethyltransferase (EC 2.1.2.11), encoded by Klebsiella_sp_M5al__.RAST.CDS.971.
- 2-Dehydropantoate + proton + Nicotinamide adenine dinucleotide phosphate - reduced <=> Nicotinamide adenine dinucleotide phosphate + (R)-Pantoate in the cytoplasm. 2 dehydropantoate 2 reductase (EC 1.1.1.169), encoded by Klebsiella_sp_M5al__.RAST.CDS.185 or Klebsiella_sp_M5al__.RAST.CDS.2941 or Klebsiella_sp_M5al__.RAST.CDS.1250.
- beta-alanine + ATP + (R)-Pantoate => AMP + proton + (R)-Pantothenate + Diphosphate in the cytoplasm. pantothenate synthase (EC 6.3.2.1), encoded by Klebsiella_sp_M5al__.RAST.CDS.970.
- ATP + (R)-Pantothenate => D-4-Phosphopantothenate + ADP + proton in the cytoplasm. Pantothenate Kinase (EC 2.7.1.33), encoded by Klebsiella_sp_M5al__.RAST.CDS.264.
- D-4-Phosphopantothenate + ATP + L-cysteine => N-((R)-4-Phosphopantothenoyl)-L-cysteine + AMP + proton + Diphosphate in the cytoplasm. Phosphopantothenate-Cysteine Ligase (EC 6.3.2.-, 6.3.2.5), encoded by Klebsiella_sp_M5al__.RAST.CDS.5469.
- N-((R)-4-Phosphopantothenoyl)-L-cysteine + proton => Carbon dioxide + Pantetheine 4-phosphate in the cytoplasm. Phosphopantothenoylcysteine Decarboxylase (EC 4.1.1.36), encoded by Klebsiella_sp_M5al__.RAST.CDS.5469 and Klebsiella_sp_M5al__.RAST.CDS.5469.
- ATP + proton + Pantetheine 4-phosphate => Dephospho-CoA + Diphosphate in the cytoplasm. Phosphopantetheine Adenylyltransferase (Ec 2.7.7.3), encoded by Klebsiella_sp_M5al__.RAST.CDS.5460.
- ATP + Dephospho-CoA => ADP + Coenzyme A + proton in the cytoplasm. Dephospho Coenzyme A Kinase (EC 2.7.1.24), encoded by Klebsiella_sp_M5al__.RAST.CDS.935.
- D-4-Phosphopantothenate + CTP + L-cysteine => N-((R)-4-Phosphopantothenoyl)-L-cysteine + CMP + proton + Diphosphate in the cytoplasm. (R)-4-Phosphopantothenate:L-Cysteine Ligase Ec:6.3.2.5, encoded by Klebsiella_sp_M5al__.RAST.CDS.5469.
- apoprotein + Coenzyme A => acyl carrier protein + proton + adenosine 3,5-bismonophosphate(4-) in the cytoplasm. acyl-carrier protein synthase (EC 2.7.8.7), encoded by Klebsiella_sp_M5al__.RAST.CDS.4267.
- acyl carrier protein + Water => apoprotein + proton + Pantetheine 4-phosphate in the cytoplasm. [acyl-carrier-protein] phosphodiesterase (EC 3.1.4.14), encoded by Klebsiella_sp_M5al__.RAST.CDS.1226.

Subsystem: CoA synthesis